Arginine and proline metabolism in Escherichia coli KTE118
Subsystem of AGORA2 Escherichia coli KTE118, a genome-scale metabolic model of Escherichia coli KTE118, version 2.01. It holds 47 reactions and 78 genes.

reaction | equation | compartment | EC | gene rule | PMID
1P4H2CBXLAH: 1-Pyrroline-4-hydroxy-2-carboxylate aminohydrolase (decyclizing) | 1-Pyrroline-4-hydroxy-2-carboxylate + H2O + H+ ⇌ 2,5-Dioxopentanoate + Ammonium | cytosol | 3.5.4.22 | A1Y5_RS17590 | -
5DOAN: 5-deoxyadenosine nuclosidase | 5-Deoxyadenosine + H2O → 5-deoxyribose + Adenine | cytosol | - | - | -
ACONMT: Trans-aconitate methyltransferase | trans-Aconitate + S-Adenosyl-L-methionine → E-3-carboxy-2-pentenedioate 6-methyl ester + S-Adenosyl-L-homocysteine | cytosol | 2.1.1.144 | WP_001286588.1 or A1Y5_RS12405 | -
MBPAOMT: S-Adenosyl-L-methionine:[myelin-basic-protein]-arginine N-omega methyltransferase | S-Adenosyl-L-methionine + [Myeline basic protein] L-arginine ⇌ S-Adenosyl-L-homocysteine + H+ + [Myeline basic protein] N(omega)-methyl-L-arginine | cytosol | - | WP_000096034.1 | -
ACOTA: acetylornithine transaminase | N(2)-acetyl-L-ornithine + 2-Oxoglutarate ⇌ 2-acetamido-5-oxopentanoate + L-glutamate | cytosol | 2.6.1.11 | 1182709.3.363_7.peg | -
GLU5K: glutamate 5-kinase | ATP + L-glutamate → ADP + L-Glutamate 5-phosphate | cytosol | 2.7.2.11 | 1182709.3.1252.peg | -
G5SDr: Glutamate-5-semialdehyde dehydrogenase, reversible | L-Glutamate 5-phosphate + H+ + NADPH ⇌ L-Glutamate 5-semialdehyde + NADP+ + phosphate | cytosol | 1.2.1.41 | A1Y5_RS18195 | -
ORNTAC: ornithine transacetylase | N(2)-acetyl-L-ornithine + L-glutamate ⇌ N-acetyl-L-glutamate(2-) + Ornithine | cytosol | 2.3.1.35 | 1182709.3.362_17.peg | -
ACGK: acetylglutamate kinase | N-acetyl-L-glutamate(2-) + ATP → N-acetyl-L-gamma-glutamyl phosphate(3-) + ADP | cytosol | 2.7.2.8 | (WP_001295507.1 or A1Y5_RS22325) or (A1Y5_RS22325 or WP_001295507.1) | -
ARGAMDTR: L-Arginine:glycine amidinotransferase | 4-Aminobutanoate + L-arginine ⇌ 4-Guanidinobutanoate + Ornithine | cytosol | - | A1Y5_RS15825 or A1Y5_RS07390 or A1Y5_RS19450 or A1Y5_RS22385 | -
4GBTAH: 4-Guanidinobutanoate amidinohydrolase | 4-Guanidinobutanoate + H2O ⇌ 4-Aminobutanoate + Urea | cytosol | - | A1Y5_RS17870 or WP_000069181.1 | -
ADMDC: Adenosylmethionine Decarboxylase | S-Adenosyl-L-methionine + H+ → S-Adenosylmethioninamine + CO2 | cytosol | 4.1.1.50 | A1Y5_RS18895 | -
ALPHNH: allophanate hydrolase | Allophanate + H2O + 3 H+ → 2 CO2 + 2 Ammonium | cytosol | 3.5.1.54 | A1Y5_RS16345 and A1Y5_RS16340 | -
AMID: amidase | 4-Guanidinobutanamide + H2O → 4-Guanidinobutanoate + Ammonium | cytosol | 3.5.1.4 | A1Y5_RS18305 | -
AMID2: amidase | H2O + 2-Phenylacetamide → Ammonium + phenylacetate | cytosol | 3.5.1.4 | A1Y5_RS18305 | -
AMID4: amidase | Acetamide + H2O → Acetate + Ammonium | cytosol | 3.5.1.4 | A1Y5_RS18305 | -
AMID5: amidase | Acrylamide + H2O → acrylate + Ammonium | cytosol | 3.5.1.4 | A1Y5_RS18305 | -
ARGDA: Arginine deiminase | L-arginine + H2O → L-citrulline + Ammonium | cytosol | 3.5.3.6 | (A1Y5_RS20380 or WP_001346533.1) or (WP_001346533.1 or A1Y5_RS20380) | -
ARGDC: arginine decarboxylase | L-arginine + H+ → agmatinium(2+) + CO2 | cytosol | 4.1.1.19 | A1Y5_RS21375 or A1Y5_RS04965 or (WP_001295380.1 or WP_000671170.1 or A1Y5_RS21010 or WP_000978670.1) | -
AGMT: agmatinase | agmatinium(2+) + H2O → Putrescine + Urea | cytosol | 3.5.3.11 | A1Y5_RS04975 or WP_000105562.1 | -
PSCNABT: Spermidine:putrescine 4-aminobutyltransferase | Putrescine + Spermidine ⇌ trimethylenediaminium + Homospermidine | cytosol | - | A1Y5_RS22445 or WP_000197200.1 | -
PTRCABT: Putrescine:putrescine 4-aminobutyltransferase (ammonia-forming) | 2 Putrescine ⇌ Homospermidine + Ammonium | cytosol | - | A1Y5_RS22445 or WP_000197200.1 | -
PTRCTA: Putrescine Transaminase | 2-Oxoglutarate + Putrescine → 4-Aminobutanal + L-glutamate | cytosol | 2.6.1.29 | WP_001297164.1 or A1Y5_RS03860 | -
ARGR: Arginine racemase | L-arginine ⇌ D-arginine | cytosol | - | A1Y5_RS22885 or A1Y5_RS08135 | -
AST: Arginine succinyltransferase | L-arginine + Succinyl-CoA → CoA + H+ + N2-Succinyl-L-arginine | cytosol | 2.3.1.109 | WP_000989442.1 or A1Y5_RS11450 | -
SADH: Succinylarginine dihydrolase | 2 H2O + 2 H+ + N2-Succinyl-L-arginine → CO2 + 2 Ammonium + N2-Succinyl-L-ornithine | cytosol | 2.6.1.69 | (A1Y5_RS11460 or WP_000994978.1) or (A1Y5_RS20380 or WP_001346533.1) | -
SOTA: Succinylornithine transaminase | 2-Oxoglutarate + N2-Succinyl-L-ornithine → L-glutamate + N2-Succinyl-L-glutamate 5-semialdehyde | cytosol | 2.6.1.81 | A1Y5_RS11445 | -
SGSAD: Succinylglutamic semialdehyde dehydrogenase | H2O + NAD+ + N2-Succinyl-L-glutamate 5-semialdehyde → 2 H+ + NADH + N2-Succinyl-L-glutamate | cytosol | 1.2.1.71 | A1Y5_RS11455 | -
SGDS: Succinylglutamate desuccinylase | H2O + N2-Succinyl-L-glutamate → L-glutamate + Succinate | cytosol | 3.5.1.96 | (WP_000368521.1 or A1Y5_RS11465) or (WP_000368521.1 or A1Y5_RS11465) | -
CBMKr: Carbamate kinase | ATP + CO2 + Ammonium ⇌ ADP + Carbamoyl phosphate + 2 H+ | cytosol | 2.7.2.2 | A1Y5_RS17060 or WP_000037984.1 or WP_000855406.1 or WP_000661611.1 or A1Y5_RS17960 or A1Y5_RS23015 or WP_000240546.1 or WP_000428628.1 or A1Y5_RS20385 | -
ACOCT: N-acetylornithine carbamoyltransferase | N(2)-acetyl-L-ornithine + Carbamoyl phosphate → N-Acetyl-L-citrulline + phosphate | cytosol | 2.1.3.9 | A1Y5_RS07385 or A1Y5_RS04985 or A1Y5_RS23040 or WP_000098592.1 or WP_001088081.1 or WP_000087294.1 | -
CRTNIH: Creatinine iminohydrolase | creatinine + H2O + H+ ⇌ N-Methylhydantoin + Ammonium | cytosol | - | A1Y5_RS13225 or WP_001176294.1 | -
EHGLAT: L-Erythro-4-Hydroxyglutamate:2-Oxoglutarate Aminotransferase | 2-Oxoglutarate + erythro-4-hydroxy-L-glutamate(1-) → 4-hydroxy-2-oxoglutarate(2-) + L-glutamate | cytosol | 2.6.1.1 | WP_000462681.1 or A1Y5_RS15305 | -
DDPGA: 2-dehydro-3-deoxy-phosphogluconate aldolase | 4-hydroxy-2-oxoglutarate(2-) ⇌ glyoxylate + Pyruvate | cytosol | 4.1.2.14 | (A1Y5_RS10975 and A1Y5_RS10975) or A1Y5_RS10975 | -
GGGABADr: gamma-glutamyl-gamma aminobutyric acid dehydrogenase | gamma-glutamyl-gamma-butyraldehyde + H2O + NADP+ ⇌ gamma-glutamyl-gamma aminobutyric acid + 2 H+ + NADPH | cytosol | 1.2.1.- | A1Y5_RS02160 or WP_000799949.1 or WP_001289178.1 | -
GGGABARr: Gamma-glutamyl-gamma aminobutyric acid dehydrogenase, NAD | gamma-glutamyl-gamma-butyraldehyde + H2O + NAD+ ⇌ gamma-glutamyl-gamma aminobutyric acid + 2 H+ + NADH | cytosol | 1.2.1.- | WP_001289178.1 or WP_000799949.1 or A1Y5_RS02160 | -
MTAN: methylthioadenosine nucleosidase | 5-Methylthioadenosine + H2O → 5-Methylthio-D-ribose + Adenine | cytosol | 3.2.2.16 | A1Y5_RS18700 and A1Y5_RS18700 | -
MTRK: 5-methylthioribose kinase | 5-Methylthio-D-ribose + ATP → 5-Methylthio-5-deoxy-D-ribose 1-phosphate + ADP + H+ | cytosol | 2.7.1.100 | A1Y5_RS20000 or WP_000132325.1 | -
MTRI: 5-Methylthioribose-1-Phosphate Isomerase | 5-Methylthio-5-deoxy-D-ribose 1-phosphate ⇌ 5-Methylthio-5-deoxy-D-ribulose 1-phosphate | cytosol | 5.3.1.23 | A1Y5_RS19995 or WP_001022015.1 | -
P5CRyr: L-ProlineNADP+ 5-oxidoreductase | NADP+ + L-proline ⇌ 1-Pyrroline-5-carboxylate + 2 H+ + NADPH | cytosol | 1.5.1.2 | A1Y5_RS17720 or WP_001331506.1 | -
PRO1x: L-ProlineNAD+ 5-Oxidoreductase | NAD+ + L-proline → 1-Pyrroline-5-carboxylate + 2 H+ + NADH | cytosol | 1.5.1.2, 1.5.99.8 | A1Y5_RS17720 or WP_001331506.1 | -
PROD2: Proline Dehydrogenase | FAD + L-proline → 1-Pyrroline-5-carboxylate + FADH2 + H+ | cytosol | 1.5.-.-, 1.5.99.8 | A1Y5_RS14960 | -
PROD3: Proline dehydrogenase (trans-4-Hydroxy-L-proline) | trans-4-hydroxy-L-proline + FAD ⇌ L-1-Pyrroline-3-hydroxy-5-carboxylate + FADH2 + H+ | cytosol | 1.5.99.8 | A1Y5_RS14960 | -
GSPMDA: Glutathionylspermidine amidase | Glutathionylspermidine + H2O → Reduced glutathione + Spermidine | cytosol | 3.5.1.78 | A1Y5_RS04330 | -
GSPMDS: Glutathionylspermidine synthetase | ATP + Reduced glutathione + Spermidine → ADP + Glutathionylspermidine + H+ + phosphate | cytosol | 6.3.1.8 | A1Y5_RS04330 | -
SPMDAT1: Spermidine acetyltransferase | Acetyl-CoA + Spermidine → N(1)-acetylspermidinium(2+) + CoA + H+ | cytosol | 2.3.1.57 | WP_001138584.1 or A1Y5_RS12245 | -
SPMDAT2: Spermidine acetyltransferase (N8) | Acetyl-CoA + Spermidine → CoA + H+ + N(8)-acetylspermidinium(2+) | cytosol | 2.3.1.57, 2.6.1.29 | A1Y5_RS12245 or WP_001138584.1 | -